Valine, leucine and isoleucine biosynthesis - Enterobacteriaceae bacterium bta3-1
KEGG pathway ebb00290
Organism: Enterobacteriaceae bacterium bta3-1 (Prokaryotes > Bacteria > Enterobacteria > unclassified Enterobacteriaceae)
The steps and any description are KEGG's general ones. This genome's genes are matched to them by orthology.
Only part of this genome's gene assignments is listed here.
Class: Metabolism > Amino acid metabolism

Valine/isoleucine biosynthesis, pyruvate => valine / 2-oxobutanoate => isoleucine (module M00019, complete in this genome)
1) Pyruvate => (S)-2-Acetolactate. (S)-2-Acetolactate + CO2 <=> 2 Pyruvate (R00226, EC 2.2.1.6). Catalysed by acetolactate synthase I/II/III large subunit: F652_2589, F652_4150; acetolactate synthase I/III small subunit: F652_2588; acetolactate synthase II small subunit: F652_3537.
2) (S)-2-Acetolactate <=> 3-Hydroxy-3-methyl-2-oxobutanoic acid (R05071, EC 1.1.1.86). Catalysed by ketol-acid reductoisomerase: F652_3542.
3) 3-Hydroxy-3-methyl-2-oxobutanoic acid <=> (R)-2,3-Dihydroxy-3-methylbutanoate. (R)-2,3-Dihydroxy-3-methylbutanoate + NADP+ <=> 3-Hydroxy-3-methyl-2-oxobutanoic acid + NADPH + H+ (R04440, EC 1.1.1.86). Catalysed by ketol-acid reductoisomerase: F652_3542.
- Alternative to steps 2-3: (S)-2-Acetolactate => (R)-2,3-Dihydroxy-3-methylbutanoate. (R)-2,3-Dihydroxy-3-methylbutanoate + NADP+ <=> (S)-2-Acetolactate + NADPH + H+ (R04439, EC 1.1.1.86). Catalysed by ketol-acid reductoisomerase: F652_3542.
4) (R)-2,3-Dihydroxy-3-methylbutanoate => 3-Methyl-2-oxobutanoic acid. (R)-2,3-Dihydroxy-3-methylbutanoate <=> 3-Methyl-2-oxobutanoic acid + H2O (R04441, EC 4.2.1.9). Catalysed by dihydroxy-acid dehydratase: F652_2946.
5) 3-Methyl-2-oxobutanoic acid => L-Valine. L-Valine + 2-Oxoglutarate <=> 3-Methyl-2-oxobutanoic acid + L-Glutamate (R01214, EC 2.6.1.42). Catalysed by branched-chain amino acid aminotransferase: F652_3538.
6) New starting compound: 2-Oxobutanoate => (S)-2-Aceto-2-hydroxybutanoate. Pyruvate + 2-Oxobutanoate <=> (S)-2-Aceto-2-hydroxybutanoate + CO2 (R08648, EC 2.2.1.6). Catalysed by acetolactate synthase I/II/III large subunit: F652_2589, F652_4150; acetolactate synthase I/III small subunit: F652_2588; acetolactate synthase II small subunit: F652_3537.
7) (S)-2-Aceto-2-hydroxybutanoate <=> (R)-3-Hydroxy-3-methyl-2-oxopentanoate (R05069, EC 1.1.1.86). Catalysed by ketol-acid reductoisomerase: F652_3542.
8) (R)-3-Hydroxy-3-methyl-2-oxopentanoate <=> (R)-2,3-Dihydroxy-3-methylpentanoate. (R)-2,3-Dihydroxy-3-methylpentanoate + NADP+ <=> (R)-3-Hydroxy-3-methyl-2-oxopentanoate + NADPH + H+ (R05068, EC 1.1.1.86). Catalysed by ketol-acid reductoisomerase: F652_3542.
9) (R)-2,3-Dihydroxy-3-methylpentanoate => (S)-3-Methyl-2-oxopentanoic acid. (R)-2,3-Dihydroxy-3-methylpentanoate <=> (S)-3-Methyl-2-oxopentanoic acid + H2O (R05070, EC 4.2.1.9). Catalysed by dihydroxy-acid dehydratase: F652_2946.
10) (S)-3-Methyl-2-oxopentanoic acid => L-Isoleucine. L-Isoleucine + 2-Oxoglutarate <=> (S)-3-Methyl-2-oxopentanoic acid + L-Glutamate (R02199, EC 2.6.1.42). Catalysed by branched-chain amino acid aminotransferase: F652_3538.

Leucine biosynthesis, 2-oxoisovalerate => 2-oxoisocaproate (module M00432, complete in this genome)
1) 3-Methyl-2-oxobutanoic acid + Acetyl-CoA => alpha-Isopropylmalate. alpha-Isopropylmalate + CoA <=> Acetyl-CoA + 3-Methyl-2-oxobutanoic acid + H2O (R01213, EC 2.3.3.13). Catalysed by 2-isopropylmalate synthase: F652_2592.
2) alpha-Isopropylmalate <=> (2R,3S)-3-Isopropylmalate. alpha-Isopropylmalate <=> 2-Isopropylmaleate + H2O (R03968, EC 4.2.1.33). Catalysed by 3-isopropylmalate/(R)-2-methylmalate dehydratase large subunit: F652_2594; 3-isopropylmalate/(R)-2-methylmalate dehydratase small subunit: F652_2595. Then: (2R,3S)-3-Isopropylmalate <=> 2-Isopropylmaleate + H2O (R04001, EC 4.2.1.33). Catalysed by 3-isopropylmalate/(R)-2-methylmalate dehydratase large subunit: F652_2594; 3-isopropylmalate/(R)-2-methylmalate dehydratase small subunit: F652_2595.
3) (2R,3S)-3-Isopropylmalate => 4-Methyl-2-oxopentanoate. (2R,3S)-3-Isopropylmalate + NAD+ <=> (2S)-2-Isopropyl-3-oxosuccinate + NADH + H+ (R04426, EC 1.1.1.85). Catalysed by 3-isopropylmalate dehydrogenase: F652_2593. Then: 4-Methyl-2-oxopentanoate + CO2 <=> (2S)-2-Isopropyl-3-oxosuccinate (R01652). Non-enzymatic.

Isoleucine biosynthesis, pyruvate => 2-oxobutanoate (module M00535, partly present)
1) Pyruvate => (R)-2-Methylmalate. Reaction R07399.
2) (R)-2-Methylmalate => 2-Methylmaleate. (R)-2-Methylmalate <=> 2-Methylmaleate + H2O (R03896, EC 4.2.1.35). Catalysed by 3-isopropylmalate/(R)-2-methylmalate dehydratase large subunit: F652_2594; 3-isopropylmalate/(R)-2-methylmalate dehydratase small subunit: F652_2595.
3) 2-Methylmaleate => D-erythro-3-Methylmalate. 2-Methylmaleate + H2O <=> D-erythro-3-Methylmalate (R03898, EC 4.2.1.35). Catalysed by 3-isopropylmalate/(R)-2-methylmalate dehydratase large subunit: F652_2594; 3-isopropylmalate/(R)-2-methylmalate dehydratase small subunit: F652_2595.
4) D-erythro-3-Methylmalate => 2-Oxobutanoate. 2-Oxobutanoate + CO2 + NADH + H+ <=> D-erythro-3-Methylmalate + NAD+ (R00994, EC 1.1.1.85). Catalysed by 3-isopropylmalate dehydrogenase: F652_2593.

Further reactions
- L-Threonine => 2-Oxobutanoate. L-Threonine <=> 2-Oxobutanoate + Ammonia (R00996, EC 4.3.1.19). Catalysed by threonine dehydratase: F652_3540.
- 3-Methyl-2-oxobutanoic acid <=> L-Valine. L-Valine + Pyruvate <=> 3-Methyl-2-oxobutanoic acid + L-Alanine (R01215, EC 2.6.1.66). Catalysed by valine--pyruvate aminotransferase: F652_3424; alanine-synthesizing transaminase: F652_1922.
- L-Leucine <=> 4-Methyl-2-oxopentanoate. L-Leucine + 2-Oxoglutarate <=> 4-Methyl-2-oxopentanoate + L-Glutamate (R01090, EC 2.6.1.42). Catalysed by branched-chain amino acid aminotransferase: F652_3538.

Modules complete in this genome
- Valine/isoleucine biosynthesis, pyruvate => valine / 2-oxobutanoate => isoleucine (M00019)
- Isoleucine biosynthesis, threonine => 2-oxobutanoate => isoleucine (M00570)
- Leucine biosynthesis, 2-oxoisovalerate => 2-oxoisocaproate (M00432)
